One subsystem of 2702.488 (emmamglass/bacterialvaginosis_interactions), a genome-scale metabolic model of Gardnerella vaginalis: 12 reactions and 13 genes.
The model file names no subsystems; reactions are grouped by the subsystem or pathway that their identifiers have in BiGG, VMH, KEGG or MetaCyc, so a group may be only a fragment of its pathway.
The model names genes by KEGG entries, such as gdj:Gdia_1396. These are probably homologs, not this organism's own genes.

1. chitobiose N-acetylglucosaminohydrolase, EC 3.2.1.52
   Chitobiose + H2O <-> 2 N-Acetyl-beta-D-glucosamine  (cytosol)
   Genes: gdj:Gdia_1396 or air:NCTC12972_01135 or vig:BKP57_05100 or acel:acsn021_26320

2. UDP-N-acetylmuramate:NADP+ oxidoreductase, EC 1.1.1.158, 1.3.1.98
   UDP-MurNAc + NADP <-> UDP-N-acetylglucosamine enolpyruvate + NADPH + H+  (cytosol)
   Genes: gvh:HMPREF9231_0227

3. UDP-N-acetylmuramate:NADP+ oxidoreductase, EC 1.1.1.158, 1.3.1.98
   UDP-MurNAc + NAD <-> NADH + H+ + UDP-N-acetylglucosamine enolpyruvate  (cytosol)
   Genes: gvh:HMPREF9231_0227

4. Udp-4-Deoxy-4-Formamido-L-Arabinose:Undecaprenyl-Phosphate 4-Deoxy-4-Formamido-L-Arabinosyltransferase, EC 2.4.2.-, 2.7.8.30
   UDP-L-Ara4FN + H+ + Undecaprenylphosphate <-> Undecaprenyl phosphate alpha-L-Ara4FN + UDP  (cytosol)
   Genes: pmai:CF386_10915

5. Phosphoglucosamine Mutase, EC 5.4.2.10
   D-Glucosamine phosphate <-> D-Glucosamine1-phosphate  (cytosol)
   Genes: gvh:HMPREF9231_1123

6. Glucosamine-1-Phosphate N-Acetyltransferase, EC 2.3.1.157
   Acetyl-CoA + D-Glucosamine1-phosphate -> CoA + H+ + N-Acetyl-D-glucosamine1-phosphate  (cytosol)
   Genes: gvh:HMPREF9231_0599

7. Udp-N-Acetylglucosamine Diphosphorylase, EC 2.7.7.23
   N-Acetyl-D-glucosamine1-phosphate + UTP <-> PPi + UDP-N-acetylglucosamine  (cytosol)
   Genes: gvh:HMPREF9231_0599

8. Phosphoenolpyruvate:Udp-N-Acetyl-D-Glucosamine 1-Carboxyvinyl-Transferase, EC 2.5.1.7
   UDP-N-acetylglucosamine + Phosphoenolpyruvate -> UDP-N-acetylglucosamine enolpyruvate + Phosphate  (cytosol)
   Genes: gvh:HMPREF9231_1225

9. N-Acetyl-D-glucosamine-6-phosphate amidohydrolase, EC 3.5.1.25
   N-Acetyl-D-glucosamine 6-phosphate + H2O <-> Acetate + D-Glucosamine phosphate  (cytosol)
   Genes: gvh:HMPREF9231_0061

10. D-Glucosamine-6-Phosphate Aminohydrolase (Ketol Isomerizing), EC 3.5.99.6
   H2O + D-Glucosamine phosphate <-> NH3 + 6-O-phosphonato-beta-D-fructofuranose  (cytosol)
   Genes: gvh:HMPREF9231_0060

11. Glucosamine-Phosphate N-Acetyltransferase, EC 2.3.1.4
   Acetyl-CoA + D-Glucosamine phosphate -> CoA + H+ + N-Acetyl-D-glucosamine 6-phosphate  (cytosol)
   Genes: taa:NMY3_00921

12. N-Acetyl-D-glucosamine 6-phosphate 2-epimerase, EC 5.1.3.9
   N-Acetyl-D-glucosamine 6-phosphate <-> N-Acetylmannosamine 6-phosphate  (cytosol)
   Genes: gvg:HMPREF0421_20175

Subsystem: Amino sugar and nucleotide sugar metabolism